Cationic antimicrobial peptide (CAMP) resistance - Campylobacter jejuni subsp. jejuni 00-2425
KEGG pathway cjei01503
Organism: Campylobacter jejuni subsp. jejuni 00-2425 (Prokaryotes > Bacteria > Campylobacterota > Campylobacter)
Projected from a reference pathway through KEGG orthologs, so not all of it need apply to this organism.
Class: Human Diseases > Drug resistance: antimicrobial

Interactions and regulation (reference wiring, genes placed by orthology)
N135_01069 [acrB] binds N135_01067 [tolC].
N135_00265 [lpxA] activates KDO2-lipid A.

Genes
N135_00150: sulfatase [K03760; EC 2.7.8.43]
N135_01302: N-acetylmuramoyl-L-alanine amidase [K01448; EC 3.5.1.28]
N135_01261: serine protease [K04771; EC 3.4.21.107]
N135_00411: hemolysin
N135_01068: hemolysin
N135_01069: multidrug transporter [K18138]
N135_01067: multidrug transporter [K12340]
N135_00265: UDP-N-acetylglucosamine acyltransferase [K00677; EC 2.3.1.129]
